One subsystem of AGORA2 Streptococcus mutans TCI 96, a genome-scale metabolic model of Streptococcus mutans TCI 96, version 2.01: 10 reactions and 15 genes.

1. adenylsuccinate lyase, EC 4.3.2.2
   N6-(1,2-Dicarboxyethyl)-AMP ⇌ AMP + Fumarate  (cytosol)
   Genes: (K5M_RS0100260 or WP_014834783.1) or (WP_014834783.1 or K5M_RS0100260)
   Rhea 16856; KEGG R01083; MetaNetX MNXR95493

2. adenylosuccinate lyase, EC 4.3.2.2
   (S)-2-[5-Amino-1-(5-phospho-D-ribosyl)imidazole-4-carboxamido]succinate ⇌ 5-Amino-1-(5-Phospho-D-ribosyl)imidazole-4-carboxamide + Fumarate  (cytosol)
   Genes: (WP_014834783.1 or K5M_RS0100260) or (K5M_RS0100260 or WP_014834783.1)
   MetaNetX MNXR95494

3. Phosphoribosylaminoimidazolecarboxamide Formyltransferase, EC 2.1.2.3
   10-Formyltetrahydrofolate + 5-Amino-1-(5-Phospho-D-ribosyl)imidazole-4-carboxamide ⇌ 5-Formamido-1-(5-phospho-D-ribosyl)imidazole-4-carboxamide + 5,6,7,8-Tetrahydrofolate  (cytosol)
   Genes: K5M_RS0100210 and K5M_RS0100210
   Rhea 22195; KEGG R04560; MetaNetX MNXR95639

4. IMP Cyclohydrolase, EC 2.1.2.3, 3.5.4.10
   Water + IMP ⇌ 5-Formamido-1-(5-phospho-D-ribosyl)imidazole-4-carboxamide  (cytosol)
   Genes: K5M_RS0100210 and K5M_RS0100210
   Rhea 18448; KEGG R01127; MetaNetX MNXR100783

5. Phosphoribosylaminoimidazole carboxylase, EC 4.1.1.21
   5-amino-1-(5-phospho-D-ribosyl)imidazole + ATP + Bicarbonate → 5-amino-1-(5-phospho-D-ribosyl)imidazole-4-carboxylate + ADP + proton + hydrogenphosphate  (cytosol)
   Genes: K5M_RS0100250 and K5M_RS0100245
   MetaNetX MNXR79878

6. phosphoribosylaminoimidazolesuccinocarboxamide synthase, EC 6.3.2.6
   5-amino-1-(5-phospho-D-ribosyl)imidazole-4-carboxylate + L-aspartate + ATP → (S)-2-[5-Amino-1-(5-phospho-D-ribosyl)imidazole-4-carboxamido]succinate + ADP + proton + hydrogenphosphate  (cytosol)
   Genes: K5M_RS0100170
   MetaNetX MNXR103158

7. Glutamine Phosphoribosyldiphosphate Amidotransferase, EC 2.4.2.14
   L-glutamine + Water + 5-Phospho-alpha-D-ribose 1-diphosphate → L-glutamate + Diphosphate + 5-Phospho-beta-D-ribosylamine  (cytosol)
   Genes: (K5M_RS0100185 or purF) or (WP_019323523.1 or K5M_RS0102210)
   Rhea 14908; KEGG R01072; MetaNetX MNXR100287

8. phosphoribosylglycinamide synthetase, EC 6.3.4.13
   ATP + Glycine + 5-Phospho-beta-D-ribosylamine → ADP + N1-(5-Phospho-D-ribosyl)glycinamide + proton + hydrogenphosphate  (cytosol)
   Genes: K5M_RS0100235 or WP_019313469.1
   MetaNetX MNXR69784

9. phosphoribosylglycinamide formyltransferase, irreversible, EC 2.1.2.2
   10-Formyltetrahydrofolate + N1-(5-Phospho-D-ribosyl)glycinamide → N2-Formyl-N1-(5-phospho-D-ribosyl)glycinamide + proton + 5,6,7,8-Tetrahydrofolate  (cytosol)
   Genes: (WP_002274467.1 or K5M_RS0100200) or (K5M_RS0100200 or WP_002274467.1)
   MetaNetX MNXR2551

10. Phosphoribosylformylglycinamidine Synthase, EC 6.3.5.3
   ATP + N2-Formyl-N1-(5-phospho-D-ribosyl)glycinamide + L-glutamine + Water → ADP + 2-(Formamido)-N1-(5-phospho-D-ribosyl)acetamidine + L-glutamate + proton + hydrogenphosphate  (cytosol)
   Genes: unknown gene and K5M_RS0100175 and K5M_RS0100175
   MetaNetX MNXR103165

Genes: K5M_RS0100260, WP_014834783.1, K5M_RS0100210, K5M_RS0100250, K5M_RS0100245, WP_002274467.1, K5M_RS0100200, K5M_RS0100185, purF, WP_019323523.1, K5M_RS0102210, K5M_RS0100235, WP_019313469.1, K5M_RS0100170, K5M_RS0100175

Subsystem: Purine synthesis